Pathway: Protein export - Salmonella enterica subsp. enterica serovar Typhi Ty21a
KEGG pathway sent03060
Organism: Salmonella enterica subsp. enterica serovar Typhi Ty21a (Prokaryotes > Bacteria > Enterobacteria > Salmonella)
Derived from the reference map by orthology, which does not show that the pathway is active here.
Class: Genetic Information Processing > Folding, sorting and degradation

[Genes]
* secY (TY21A_20785): preprotein translocase subunit SecY [K03076]
* secE (TY21A_17605): preprotein translocase subunit SecE [K03073]
* secG (TY21A_16265): preprotein translocase subunit SecG [K03075]
* secD (TY21A_12460): preprotein translocase subunit SecD [K03072]
* secF (TY21A_12455): preprotein translocase subunit SecF [K03074]
* yajC (TY21A_12465): preprotein translocase subunit YajC [K03210]
* TY21A_18615: putative inner membrane protein translocase component YidC [K03217]
* TY21A_00720: preprotein translocase subunit SecA [K03070; EC 7.4.2.8]
* TY21A_19395: preprotein translocase subunit SecB [K03071]
* TY21A_00715: SecA regulator SecM [K13301]
* TY21A_13320: signal recognition particle protein [K03106; EC 3.6.5.4]
* TY21A_20095: cell division protein FtsY [K03110]
* tatA (TY21A_16845): twin arginine translocase protein A [K03116]
* TY21A_16840: sec-independent translocase [K03117]
* TY21A_16835: twin-arginine protein translocation system subunit TatC [K03118]
* tatE (TY21A_11335): twin arginine translocase protein E [K03425]
* TY21A_01395: signal peptidase I [K03100; EC 3.4.21.89]
* lspA (TY21A_00255): lipoprotein signal peptidase [K03101; EC 3.4.23.36]
